Valine, leucine and isoleucine degradation - Prosthecochloris sp. CIB 2401
KEGG pathway proc00280
Organism: Prosthecochloris sp. CIB 2401 (Prokaryotes > Bacteria > Chlorobiota > Prosthecochloris)
Projected from a reference pathway through KEGG orthologs, so not all of it need apply to this organism.
Class: Metabolism > Amino acid metabolism

## Reactions
L-Leucine <=> 4-Methyl-2-oxopentanoate. L-Leucine + 2-Oxoglutarate <=> 4-Methyl-2-oxopentanoate + L-Glutamate (R01090, EC 2.6.1.42). Catalysed by branched-chain amino acid aminotransferase: ilvE (Ptc2401_00570).
Enzyme N6-(dihydrolipoyl)lysine => Enzyme N6-(lipoyl)lysine. Enzyme N6-(dihydrolipoyl)lysine + NAD+ <=> Enzyme N6-(lipoyl)lysine + NADH + H+ (R07618, EC 1.8.1.4). Catalysed by dihydrolipoyl dehydrogenase: pdhD (Ptc2401_00748).
(S)-Methylmalonate semialdehyde => Methylmalonate. (S)-Methylmalonate semialdehyde + NAD+ + H2O <=> Methylmalonate + NADH + H+ (R03869, EC 1.2.1.3). Catalysed by aldehyde dehydrogenase (NAD+): alkH (Ptc2401_01993).
L-Valine <=> 3-Methyl-2-oxobutanoic acid. L-Valine + 2-Oxoglutarate <=> 3-Methyl-2-oxobutanoic acid + L-Glutamate (R01214, EC 2.6.1.42). Catalysed by branched-chain amino acid aminotransferase: ilvE.
L-Isoleucine <=> (S)-3-Methyl-2-oxopentanoic acid. L-Isoleucine + 2-Oxoglutarate <=> (S)-3-Methyl-2-oxopentanoic acid + L-Glutamate (R02199, EC 2.6.1.42). Catalysed by branched-chain amino acid aminotransferase: ilvE.
